Pathway: RNA degradation - Xenorhabdus bovienii SS-2004
KEGG pathway xbo03018
Organism: Xenorhabdus bovienii SS-2004 (Prokaryotes > Bacteria > Enterobacteria > Xenorhabdus)
Genes are placed on KEGG's reference pathway by orthology. The organism may not use every step.
Class: Genetic Information Processing > Folding, sorting and degradation

Genes:
- nudH (XBJ1_3688): nucleotide hydrolase, acts on adenosine(5')-pentaphospho-(5')-adenosine (Nudix family) [K08311; EC 3.6.1.-]
- rne (XBJ1_2867): RNase E: endoribonuclease for rRNA processing and mRNA degradation [K08300; EC 3.1.26.12]
- rhlB (XBJ1_4184): putative ATP-dependent helicase with nucleoside triP hydrolase domain [K03732; EC 5.6.2.7]
- eno (XBJ1_3651): enolase [K01689; EC 4.2.1.11]
- pnp (XBJ1_0372): polynucleotide phosphorylase, has polyadenylase activity [K00962; EC 2.7.7.8]
- rhlE (XBJ1_0969): putative ATP-dependent RNA helicase with P-loop hydrolase domain [K11927; EC 5.6.2.7]
- rnr (XBJ1_0327): RNase R, 3'-5' exoribonuclease [K12573; EC 3.1.13.1]
- deaD (XBJ1_0374): cold-shock DeaD box ATP-dependent RNA helicase [K05592; EC 5.6.2.7]
- recQ (XBJ1_4144): ATP-dependent DNA helicase [K03654; EC 5.6.2.4]
- rho (XBJ1_4179): transcription termination factor Rho; polarity suppressor [K03628]
- pfkA (XBJ1_4302): 6-phosphofructokinase I [K00850; EC 2.7.1.11]
- dnaK (XBJ1_1742): chaperone Hsp70 in DNA biosynthesis/cell division [K04043]
- groL (XBJ1_3570): chaperone Hsp60 (GroEL), part of GroE chaperone system [K04077; EC 5.6.1.7]
- hfq (XBJ1_0321): host factor I for bacteriophage Q beta replication, plays a role in degradation of RNA transcripts [K03666]
- ppk (XBJ1_2069): polyphosphate kinase, component of RNA degradosome [K00937; EC 2.7.4.1]
- pcnB (XBJ1_3669): poly(A) polymerase I [K00970; EC 2.7.7.19]
